# Metabolic pathways - Acinetobacter baylyi (part 7 of 7)
KEGG pathway aci01100
Organism: Acinetobacter baylyi (Prokaryotes > Bacteria > other Gammaproteobacteria > Acinetobacter)
Projected from a reference pathway through KEGG orthologs, so not all of it need apply to this organism.

Further reactions:
* Propanoate <=> Propanoyl-CoA. ATP + Propanoate + CoA <=> AMP + Diphosphate + Propanoyl-CoA (R00925, EC 6.2.1.1). Catalysed by acetyl-CoA synthetase: ACIAD1611.
* Propanoate <=> Propanoyl phosphate. ATP + Propanoate <=> ADP + Propanoyl phosphate (R01353, EC 2.7.2.1). Catalysed by acetate kinase: ack.
* myo-Inositol 4-phosphate <=> myo-Inositol. myo-Inositol 4-phosphate + H2O <=> myo-Inositol + Orthophosphate (R01186, EC 3.1.3.25). Catalysed by myo-inositol-1(or 4)-monophosphatase: suhB.
* 4-Aminobutyraldehyde <=> 4-Aminobutanoate. 4-Aminobutyraldehyde + NADP+ + H2O <=> 4-Aminobutanoate + NADPH + H+ (R01986, EC 1.2.1.3). Catalysed by aldehyde dehydrogenase (NAD+): ACIAD1577.
* 4-Aminobutyraldehyde <=> 4-Aminobutanoate. 4-Aminobutyraldehyde + NAD+ + H2O <=> 4-Aminobutanoate + NADH + H+ (R02549, EC 1.2.1.3). Catalysed by aldehyde dehydrogenase (NAD+): ACIAD1577.
* 3,4-Dihydroxymandelaldehyde <=> 3,4-Dihydroxyphenylethyleneglycol. 3,4-Dihydroxyphenylethyleneglycol + NAD+ <=> 3,4-Dihydroxymandelaldehyde + NADH + H+ (R04880, EC 1.1.1.1). Catalysed by alcohol dehydrogenase: ACIAD2929; S-(hydroxymethyl)glutathione dehydrogenase / alcohol dehydrogenase: frmA; alcohol dehydrogenase, propanol-preferring: adhA; alcohol dehydrogenase: ACIAD2015.
* L-Glutamate 5-semialdehyde <=> L-Glutamate. L-Glutamate 5-semialdehyde + NAD+ + H2O <=> L-Glutamate + NADH + H+ (R00245, EC 1.2.1.88). Catalysed by RHH-type transcriptional regulator, proline utilization regulon repressor / proline dehydrogenase / delta 1-pyrroline-5-carboxylate dehydrogenase: putA.
* 3'-Phosphoadenylyl sulfate <=> Adenylyl sulfate. 3'-Phosphoadenylyl sulfate + H2O <=> Adenylyl sulfate + Orthophosphate (R00508, EC 3.1.3.7). Catalysed by 3'(2'), 5'-bisphosphate nucleotidase: cysQ (ACIAD1387).
* sn-Glycerol 3-phosphate <=> Glycerone phosphate. sn-Glycerol 3-phosphate + NAD+ <=> Glycerone phosphate + NADH + H+ (R00842, EC 1.1.1.94). Catalysed by glycerol-3-phosphate dehydrogenase (NAD(P)+): gpsA (ACIAD1317).
* sn-Glycerol 3-phosphate <=> Glycerone phosphate. sn-Glycerol 3-phosphate + NADP+ <=> Glycerone phosphate + NADPH + H+ (R00844, EC 1.1.1.94). Catalysed by glycerol-3-phosphate dehydrogenase (NAD(P)+): gpsA.
* sn-Glycerol 3-phosphate <=> Glycerol. ATP + Glycerol <=> ADP + sn-Glycerol 3-phosphate (R00847, EC 2.7.1.30). Catalysed by glycerol kinase: glpK (ACIAD0930).
* sn-Glycerol 3-phosphate <=> Glycerone phosphate. sn-Glycerol 3-phosphate + FAD <=> Glycerone phosphate + FADH2 (R00848, EC 1.1.5.3). Catalysed by glycerol-3-phosphate dehydrogenase: glpD (ACIAD2844).
* 1-Organyl-2-lyso-sn-glycero-3-phosphocholine <=> 1-Radyl-2-acyl-sn-glycero-3-phosphocholine. 1-Radyl-2-acyl-sn-glycero-3-phosphocholine + H2O <=> 1-Organyl-2-lyso-sn-glycero-3-phosphocholine + Carboxylate (R07387, EC 3.1.1.4). Catalysed by phospholipase A1/A2: ACIAD1354.
* 1,2-Diacyl-sn-glycerol <=> Phosphatidate. ATP + 1,2-Diacyl-sn-glycerol <=> ADP + Phosphatidate (R02240, EC 2.7.1.107). Catalysed by diacylglycerol kinase (ATP): dgkA (ACIAD2837).
* CDP-diacylglycerol <=> Phosphatidylglycerophosphate. CDP-diacylglycerol + sn-Glycerol 3-phosphate <=> CMP + Phosphatidylglycerophosphate (R01801, EC 2.7.8.5). Catalysed by CDP-diacylglycerol---glycerol-3-phosphate 3-phosphatidyltransferase: pgsA (ACIAD0342).
* Phosphatidylglycerophosphate <=> Phosphatidylglycerol. Phosphatidylglycerophosphate + H2O <=> Phosphatidylglycerol + Orthophosphate (R02029, EC 3.1.3.27). Catalysed by phosphatidylglycerophosphatase A: pgpA (ACIAD3574).
* Cardiolipin <=> Phosphatidylglycerol. Phosphatidylglycerol + Phosphatidylethanolamine <=> Cardiolipin + Ethanolamine (R11062, EC 2.7.8.-). Catalysed by cardiolipin synthase C: ACIAD3001.
* D-Glucose 6-phosphate <=> D-Fructose 6-phosphate (R00771, EC 5.3.1.9). Catalysed by glucose-6-phosphate isomerase: pgi.
* Glutathione <=> Cys-Gly. Glutathione + H2O <=> Cys-Gly + L-Glutamate (R00494, EC 3.4.19.13). Catalysed by gamma-glutamyltranspeptidase / glutathione hydrolase: ACIAD0485, ggt (ACIAD0929).
* Cys-Gly <=> Glycine + L-Cysteine. Cys-Gly + H2O <=> L-Cysteine + Glycine (R00899, EC 3.4.11.1, 3.4.11.2, 3.4.13.-). Catalysed by leucyl aminopeptidase: pepA (ACIAD0253); aminopeptidase N: pepN (ACIAD2008); dipeptidase D: pepD (ACIAD2220).
* Glutathione <=> (5-L-Glutamyl)-L-amino acid. Glutathione + L-Amino acid <=> Cys-Gly + (5-L-Glutamyl)-L-amino acid (R01262, EC 2.3.2.2). Catalysed by gamma-glutamyltranspeptidase / glutathione hydrolase: ACIAD0485, ggt.
* R-S-Glutathione <=> R-S-Cysteinylglycine. R-S-Glutathione + H2O <=> R-S-Cysteinylglycine + L-Glutamate (R03916, EC 2.3.2.2). Catalysed by gamma-glutamyltranspeptidase / glutathione hydrolase: ACIAD0485, ggt.
* R-S-Cysteinylglycine <=> S-Substituted L-cysteine. R-S-Cysteinylglycine + H2O <=> S-Substituted L-cysteine + Glycine (R04951, EC 3.4.11.1, 3.4.11.2, 3.4.13.-). Catalysed by leucyl aminopeptidase: pepA; aminopeptidase N: pepN; dipeptidase D: pepD.
* Glutathione disulfide <=> Glutathione. Hydrogen peroxide + 2 Glutathione <=> Glutathione disulfide + 2 H2O (R00274, EC 1.11.1.9). Catalysed by glutathione peroxidase: ACIAD0193, gpo (ACIAD2085).
* Nitroalkane <=> Nitrite. Ethylnitronate + Oxygen + Reduced FMN <=> Acetaldehyde + Nitrite + FMN + H2O (R00025, EC 1.13.12.16). Catalysed by nitronate monooxygenase: ACIAD2556.
* 4-Hydroxy-2-oxoglutarate <=> Glyoxylate. 4-Hydroxy-2-oxoglutarate <=> Pyruvate + Glyoxylate (R00470, EC 4.1.3.42). Catalysed by 2-dehydro-3-deoxyphosphogluconate aldolase / (4S)-4-hydroxy-2-oxoglutarate aldolase: eda.
* L-Asparagine <=> L-Aspartate. L-Asparagine + H2O <=> L-Aspartate + Ammonia (R00485, EC 3.5.1.1, 3.5.1.38). Catalysed by L-asparaginase: ACIAD0476; glutamin-(asparagin-)ase: aspQ.
* ITP <=> IMP. ITP + H2O <=> IMP + Diphosphate (R00720, EC 3.6.1.66). Catalysed by XTP/dITP diphosphohydrolase: ACIAD0526; nucleoside triphosphate diphosphatase: ACIAD3065.
* ITP <=> IDP. ATP + IDP <=> ADP + ITP (R00722, EC 2.7.4.6). Catalysed by nucleoside-diphosphate kinase: ndk.
* Ethanol <=> Acetaldehyde. Ethanol + NADP+ <=> Acetaldehyde + NADPH + H+ (R00746, EC 1.1.1.2). Catalysed by alcohol/geraniol dehydrogenase (NADP+): ACIAD3612.
* Ethanol <=> Acetaldehyde. Ethanol + NAD+ <=> Acetaldehyde + NADH + H+ (R00754, EC 1.1.1.1). Catalysed by alcohol dehydrogenase: ACIAD2929; S-(hydroxymethyl)glutathione dehydrogenase / alcohol dehydrogenase: frmA; alcohol dehydrogenase, propanol-preferring: adhA; alcohol dehydrogenase: ACIAD2015.
* D-Ribose <=> D-Ribose 5-phosphate. ATP + D-Ribose <=> ADP + D-Ribose 5-phosphate (R01051, EC 2.7.1.15). Catalysed by ribokinase: rbsK (ACIAD2392).
* ADP-ribose <=> D-Ribose 5-phosphate. ADP-ribose + H2O <=> AMP + D-Ribose 5-phosphate (R01054, EC 3.6.1.13, 3.6.1.-). Catalysed by ADP-ribose diphosphatase: aspP (ACIAD0275).
* O-Acetyl-L-homoserine <=> L-Homocysteine. O-Acetyl-L-homoserine + Hydrogen sulfide <=> L-Homocysteine + Acetate (R01287, EC 2.5.1.49). Catalysed by O-acetylhomoserine (thiol)-lyase: metY.
* Acyl-[acyl-carrier protein] <=> trans-2,3-Dehydroacyl-[acyl-carrier protein]. Acyl-[acyl-carrier protein] + NADP+ <=> trans-2,3-Dehydroacyl-[acyl-carrier protein] + NADPH + H+ (R01404, EC 1.3.1.10). Catalysed by enoyl-[acyl-carrier protein] reductase I: fabI.
* Cob(I)alamin <=> Cobamide coenzyme. ATP + Cob(I)alamin <=> Triphosphate + Cobamide coenzyme (R01492, EC 2.5.1.17). Catalysed by cob(I)alamin adenosyltransferase: ACIAD0633.
* Deoxycytidine <=> dCMP. dCMP + H2O <=> Deoxycytidine + Orthophosphate (R01664, EC 3.1.3.5). Catalysed by 5'/3'-nucleotidase: surE; 5'-nucleotidase / UDP-sugar diphosphatase: ACIAD0015.
* Pyridoxal <=> Pyridoxamine. Pyridoxamine + H2O + Oxygen <=> Pyridoxal + Ammonia + Hydrogen peroxide (R01710, EC 1.4.3.5). Catalysed by pyridoxamine 5'-phosphate oxidase: pdxH.
* Pyridoxal <=> Pyridoxine. Pyridoxine + Oxygen <=> Pyridoxal + Hydrogen peroxide (R01711, EC 1.4.3.5). Catalysed by pyridoxamine 5'-phosphate oxidase: pdxH.
* (R)-S-Lactoylglutathione <=> (R)-Lactate. (R)-S-Lactoylglutathione + H2O <=> Glutathione + (R)-Lactate (R01736, EC 3.1.2.6). Catalysed by hydroxyacylglutathione hydrolase: ACIAD2452.
* 2-Keto-D-gluconic acid <=> D-Gluconic acid. D-Gluconic acid + NADP+ <=> 2-Keto-D-gluconic acid + NADPH + H+ (R01739, EC 1.1.1.215). Catalysed by glyoxylate/hydroxypyruvate/2-ketogluconate reductase: tkrA.
* O-Acetyl-L-homoserine <=> L-Homoserine. Acetyl-CoA + L-Homoserine <=> CoA + O-Acetyl-L-homoserine (R01776, EC 2.3.1.31). Catalysed by homoserine O-acetyltransferase/O-succinyltransferase: metX.
* Quinate <=> 3-Dehydroquinate. Quinate + PQQ <=> PQQH2 + 3-Dehydroquinate (R01873, EC 1.1.5.8). Catalysed by quinate dehydrogenase (quinone): quiA.
* O-Acetyl-L-homoserine <=> L-Homocysteine. O-Acetyl-L-homoserine + Thiosulfate + Thioredoxin + H+ <=> L-Homocysteine + Sulfite + Thioredoxin disulfide + Acetate (R02026). Catalysed by O-acetylhomoserine (thiol)-lyase: metY.
* Imidazole-4-acetaldehyde <=> Imidazole-4-acetate. Imidazole-4-acetaldehyde + NAD+ + H2O <=> Imidazole-4-acetate + NADH + H+ (R04065, EC 1.2.1.3). Catalysed by aldehyde dehydrogenase (NAD+): ACIAD1577.
* Arachidonate <=> Phosphatidylcholine. Phosphatidylcholine + H2O <=> 1-Acyl-sn-glycero-3-phosphocholine + Arachidonate (R01317, EC 3.1.1.4). Catalysed by phospholipase A1/A2: ACIAD1354.
* Nicotinamide-beta-riboside <=> Nicotinamide D-ribonucleotide. Nicotinamide D-ribonucleotide + H2O <=> Nicotinamide-beta-riboside + Orthophosphate (R02323, EC 3.1.3.5). Catalysed by 5'/3'-nucleotidase: surE; 5'-nucleotidase / UDP-sugar diphosphatase: ACIAD0015.
* Nicotinamide D-ribonucleotide <=> NAD+. NAD+ + H2O <=> AMP + Nicotinamide D-ribonucleotide (R00103, EC 3.6.1.22, 3.6.1.9). Catalysed by NAD+ diphosphatase: ACIAD1135; nucleoside triphosphate diphosphatase: ACIAD3065.
* Nicotinamide D-ribonucleotide <=> Nicotinamide. Nicotinamide D-ribonucleotide + Diphosphate <=> Nicotinamide + 5-Phospho-alpha-D-ribose 1-diphosphate (R01271, EC 2.4.2.12). Catalysed by nicotinamide phosphoribosyltransferase: ACIAD0963.
* Deoxyuridine <=> dUMP. dUMP + H2O <=> Deoxyuridine + Orthophosphate (R02102, EC 3.1.3.5). Catalysed by 5'/3'-nucleotidase: surE; 5'-nucleotidase / UDP-sugar diphosphatase: ACIAD0015.
* (R)-S-Lactoylglutathione <=> Methylglyoxal. (R)-S-Lactoylglutathione <=> Glutathione + Methylglyoxal (R02530, EC 4.4.1.5). Catalysed by lactoylglutathione lyase: gloA (ACIAD2213).
* beta-D-Fructose 6-phosphate <=> alpha-D-Glucose 6-phosphate. alpha-D-Glucose 6-phosphate <=> beta-D-Fructose 6-phosphate (R02740, EC 5.3.1.9). Catalysed by glucose-6-phosphate isomerase: pgi.
* 2-Deoxy-D-ribose 5-phosphate <=> Deoxyribose. 2-Deoxy-D-ribose 5-phosphate + ADP <=> Deoxyribose + ATP (R02750, EC 2.7.1.15). Catalysed by ribokinase: rbsK.
* 3-Oxoacyl-[acyl-carrier protein] <=> (3R)-3-Hydroxyacyl-[acyl-carrier protein]. (3R)-3-Hydroxyacyl-[acyl-carrier protein] + NADP+ <=> 3-Oxoacyl-[acyl-carrier protein] + NADPH + H+ (R02767, EC 1.1.1.100). Catalysed by 3-oxoacyl-[acyl-carrier protein] reductase: fabG, ACIAD1976.
* (3R)-3-Hydroxyacyl-[acyl-carrier protein] <=> trans-2,3-Dehydroacyl-[acyl-carrier protein]. (3R)-3-Hydroxyacyl-[acyl-carrier protein] <=> trans-2,3-Dehydroacyl-[acyl-carrier protein] + H2O (R10208, EC 4.2.1.59). Catalysed by 3-hydroxyacyl-[acyl-carrier-protein] dehydratase: fabZ.
* UDP-N-acetylmuramoyl-L-alanine <=> UDP-N-acetylmuramoyl-L-alanyl-D-glutamate. ATP + UDP-N-acetylmuramoyl-L-alanine + D-Glutamate <=> ADP + Orthophosphate + UDP-N-acetylmuramoyl-L-alanyl-D-glutamate (R02783, EC 6.3.2.9). Catalysed by UDP-N-acetylmuramoylalanine--D-glutamate ligase: murD (ACIAD0270).
* UDP-N-acetylmuramoyl-L-alanyl-gamma-D-glutamyl-L-lysine <=> UDPMurNAc(oyl-L-Ala-D-gamma-Glu-L-Lys-D-Ala-D-Ala). ATP + UDP-N-acetylmuramoyl-L-alanyl-gamma-D-glutamyl-L-lysine + D-Alanyl-D-alanine <=> ADP + Orthophosphate + UDPMurNAc(oyl-L-Ala-D-gamma-Glu-L-Lys-D-Ala-D-Ala) (R04573, EC 6.3.2.10). Catalysed by UDP-N-acetylmuramoyl-tripeptide--D-alanyl-D-alanine ligase: murF.
* UDPMurNAc(oyl-L-Ala-D-gamma-Glu-L-Lys-D-Ala-D-Ala) <=> MurAc(oyl-L-Ala-D-gamma-Glu-L-Lys-D-Ala-D-Ala)-diphospho-undecaprenol. UDPMurNAc(oyl-L-Ala-D-gamma-Glu-L-Lys-D-Ala-D-Ala) + di-trans,poly-cis-Undecaprenyl phosphate <=> UMP + MurAc(oyl-L-Ala-D-gamma-Glu-L-Lys-D-Ala-D-Ala)-diphospho-undecaprenol (R05629, EC 2.7.8.13). Catalysed by phospho-N-acetylmuramoyl-pentapeptide-transferase: mraY.
* MurAc(oyl-L-Ala-D-gamma-Glu-L-Lys-D-Ala-D-Ala)-diphospho-undecaprenol <=> Undecaprenyl-diphospho-N-acetylmuramoyl-(N-acetylglucosamine)-L-alanyl-gamma-D-glutamyl-L-lysyl-D-alanyl-D-alanine. MurAc(oyl-L-Ala-D-gamma-Glu-L-Lys-D-Ala-D-Ala)-diphospho-undecaprenol + UDP-N-acetyl-alpha-D-glucosamine <=> Undecaprenyl-diphospho-N-acetylmuramoyl-(N-acetylglucosamine)-L-alanyl-gamma-D-glutamyl-L-lysyl-D-alanyl-D-alanine + UDP (R05662, EC 2.4.1.227). Catalysed by UDP-N-acetylglucosamine--N-acetylmuramyl-(pentapeptide) pyrophosphoryl-undecaprenol N-acetylglucosamine transferase: murG.
* XTP <=> Xanthosine 5'-phosphate. XTP + H2O <=> Xanthosine 5'-phosphate + Diphosphate (R02720, EC 3.6.1.66). Catalysed by XTP/dITP diphosphohydrolase: ACIAD0526.
* Pantetheine <=> Pantetheine 4'-phosphate. ATP + Pantetheine <=> ADP + Pantetheine 4'-phosphate (R02971, EC 2.7.1.33). Catalysed by type III pantothenate kinase: coaX.
* UDP-N-acetylmuramoyl-L-alanine <=> UDP-N-acetylmuramate. ATP + UDP-N-acetylmuramate + L-Alanine <=> ADP + Orthophosphate + UDP-N-acetylmuramoyl-L-alanine (R03193, EC 6.3.2.8). Catalysed by UDP-N-acetylmuramate--alanine ligase: murC (ACIAD3516).
* 4-Trimethylammoniobutanal <=> 4-Trimethylammoniobutanoate. 4-Trimethylammoniobutanal + NAD+ + H2O <=> 4-Trimethylammoniobutanoate + NADH + H+ (R03283, EC 1.2.1.3). Catalysed by aldehyde dehydrogenase (NAD+): ACIAD1577.
* 2-Carboxy-2,5-dihydro-5-oxofuran-2-acetate <=> 3-Carboxy-cis,cis-muconate (R03307, EC 5.5.1.2). Catalysed by 3-carboxy-cis,cis-muconate cycloisomerase: pcaB (ACIAD1707).
* 3-Carboxy-cis,cis-muconate <=> 3,4-Dihydroxybenzoate. 3,4-Dihydroxybenzoate + Oxygen <=> 3-Carboxy-cis,cis-muconate (R01631, EC 1.13.11.3). Catalysed by protocatechuate 3,4-dioxygenase, alpha subunit: pcaG (ACIAD1712); protocatechuate 3,4-dioxygenase, beta subunit: pcaH (ACIAD1711).
* 2-Carboxy-2,5-dihydro-5-oxofuran-2-acetate <=> 2-Oxo-2,3-dihydrofuran-5-acetate. 2-Carboxy-2,5-dihydro-5-oxofuran-2-acetate <=> 2-Oxo-2,3-dihydrofuran-5-acetate + CO2 (R03470, EC 4.1.1.44). Catalysed by 4-carboxymuconolactone decarboxylase: pcaC (ACIAD1710), ACIAD2278, ACIAD2538.
* 3'-AMP <=> Adenosine. 3'-AMP + H2O <=> Adenosine + Orthophosphate (R01562, EC 3.1.3.6). Catalysed by 5'/3'-nucleotidase: surE.
* 3'-UMP <=> Uridine. 3'-UMP + H2O <=> Uridine + Orthophosphate (R01877, EC 3.1.3.6). Catalysed by 5'/3'-nucleotidase: surE.
* Carbamate <=> Carbamoyl phosphate. ATP + Carbamate <=> ADP + Carbamoyl phosphate (R01395, EC 6.3.5.5). Catalysed by carbamoyl-phosphate synthase large subunit: carB; carbamoyl-phosphate synthase small subunit: carA.
* L-Selenocysteine <=> L-Alanine + Hydrogen selenide. L-Selenocysteine + Reduced acceptor <=> Hydrogen selenide + L-Alanine + Acceptor (R03599, EC 4.4.1.16). Catalysed by cysteine desulfurase / selenocysteine lyase: ACIAD1582.
* Linoleate <=> Phosphatidylcholine. Phosphatidylcholine + H2O <=> 1-Acyl-sn-glycero-3-phosphocholine + Linoleate (R07064, EC 3.1.1.4). Catalysed by phospholipase A1/A2: ACIAD1354.
* Glutaminyl-tRNA <=> L-Glutamine. ATP + L-Glutamine + tRNA(Gln) <=> AMP + Diphosphate + Glutaminyl-tRNA (R03652, EC 6.1.1.18). Catalysed by glutaminyl-tRNA synthetase: glnS (ACIAD1920).
* Glutaminyl-tRNA <=> L-Glutamyl-tRNA(Gln). Glutaminyl-tRNA + L-Glutamate + Orthophosphate + ADP <=> L-Glutamyl-tRNA(Gln) + L-Glutamine + ATP + H2O (R03905, EC 6.3.5.7). Catalysed by aspartyl-tRNA(Asn)/glutamyl-tRNA(Gln) amidotransferase subunit A: gatA (ACIAD0823); aspartyl-tRNA(Asn)/glutamyl-tRNA(Gln) amidotransferase subunit B: gatB (ACIAD0822); aspartyl-tRNA(Asn)/glutamyl-tRNA(Gln) amidotransferase subunit C: gatC (ACIAD0824).
* 3'-CMP <=> Cytidine. 3'-CMP + H2O <=> Cytidine + Orthophosphate (R02370, EC 3.1.3.6). Catalysed by 5'/3'-nucleotidase: surE.
* 3-Hydroxyisovaleryl-CoA <=> 3-Methylcrotonyl-CoA. 3-Hydroxyisovaleryl-CoA <=> 3-Methylcrotonyl-CoA + H2O (R04137, EC 4.2.1.17). Catalysed by enoyl-CoA hydratase: ACIAD1608, dcaE; 3-hydroxyacyl-CoA dehydrogenase / enoyl-CoA hydratase / 3-hydroxybutyryl-CoA epimerase: ACIAD2989; 3-hydroxyacyl-CoA dehydrogenase / enoyl-CoA hydratase / 3-hydroxybutyryl-CoA epimerase / enoyl-CoA isomerase: fadB.
* (2S,3S)-3-Hydroxy-2-methylbutanoyl-CoA <=> 2-Methylacetoacetyl-CoA. (2S,3S)-3-Hydroxy-2-methylbutanoyl-CoA + NAD+ <=> 2-Methylacetoacetyl-CoA + NADH + H+ (R04203, EC 1.1.1.35). Catalysed by 3-hydroxyacyl-CoA dehydrogenase / enoyl-CoA hydratase / 3-hydroxybutyryl-CoA epimerase: ACIAD2989; 3-hydroxyacyl-CoA dehydrogenase / enoyl-CoA hydratase / 3-hydroxybutyryl-CoA epimerase / enoyl-CoA isomerase: fadB.
* (2S,3S)-3-Hydroxy-2-methylbutanoyl-CoA <=> 2-Methylbut-2-enoyl-CoA. (2S,3S)-3-Hydroxy-2-methylbutanoyl-CoA <=> 2-Methylbut-2-enoyl-CoA + H2O (R04204, EC 4.2.1.17). Catalysed by enoyl-CoA hydratase: ACIAD1608, dcaE; 3-hydroxyacyl-CoA dehydrogenase / enoyl-CoA hydratase / 3-hydroxybutyryl-CoA epimerase: ACIAD2989; 3-hydroxyacyl-CoA dehydrogenase / enoyl-CoA hydratase / 3-hydroxybutyryl-CoA epimerase / enoyl-CoA isomerase: fadB.
* 2-Methylbut-2-enoyl-CoA <=> (S)-2-Methylbutanoyl-CoA. (S)-2-Methylbutanoyl-CoA + Acceptor <=> 2-Methylbut-2-enoyl-CoA + Reduced acceptor (R03172, EC 1.3.8.1, 1.3.8.7). Catalysed by butyryl-CoA dehydrogenase: ACIAD1607, ACIAD1613; acyl-CoA dehydrogenase: ACIAD1412, ACIAD1886.
* 4-Hydroxyphenylethanol <=> 4-Hydroxyphenylacetaldehyde. 4-Hydroxyphenylethanol + NAD+ <=> 4-Hydroxyphenylacetaldehyde + NADH + H+ (R04304, EC 1.1.1.90). Catalysed by aryl-alcohol dehydrogenase: areB, ACIAD1578.
* Phenylpropanoate <=> cis-3-(Carboxy-ethyl)-3,5-cyclo-hexadiene-1,2-diol. Phenylpropanoate + Oxygen + NADH + H+ <=> cis-3-(Carboxy-ethyl)-3,5-cyclo-hexadiene-1,2-diol + NAD+ (R06782, EC 1.14.12.19). Catalysed by 3-phenylpropionate/trans-cinnamate dioxygenase ferredoxin reductase component: ACIAD1580.
* 5-Hydroxyindoleacetaldehyde <=> 5-Hydroxyindoleacetate. 5-Hydroxyindoleacetaldehyde + NAD+ + H2O <=> 5-Hydroxyindoleacetate + H+ + NADH (R04903, EC 1.2.1.3). Catalysed by aldehyde dehydrogenase (NAD+): ACIAD1577.
* L-Selenocystathionine <=> Selenohomocysteine. L-Selenocystathionine + H2O <=> Selenohomocysteine + Ammonia + Pyruvate (R04941, EC 4.4.1.13). Catalysed by cysteine-S-conjugate beta-lyase: ACIAD3222.
* Selenohomocysteine <=> L-Selenomethionine. Selenohomocysteine + 5-Methyltetrahydropteroyltri-L-glutamate <=> L-Selenomethionine + Tetrahydropteroyltri-L-glutamate (R09365, EC 2.1.1.13, 2.1.1.14). Catalysed by 5-methyltetrahydrofolate--homocysteine methyltransferase: metH; 5-methyltetrahydropteroyltriglutamate--homocysteine methyltransferase: metE.
* L-Selenomethionine <=> Selenomethionyl-tRNA(Met). ATP + L-Selenomethionine + tRNA(Met) <=> AMP + Diphosphate + Selenomethionyl-tRNA(Met) (R04773, EC 6.1.1.10). Catalysed by methionyl-tRNA synthetase: metG (ACIAD0768).
* Guanosine 3'-phosphate <=> Guanosine. Guanosine 3'-phosphate + H2O <=> Guanosine + Orthophosphate (R02148, EC 3.1.3.6). Catalysed by 5'/3'-nucleotidase: surE.
* trans-3-Chloroacrylic acid <=> trans-3-Chloroallyl aldehyde. trans-3-Chloroallyl aldehyde + H2O <=> trans-3-Chloroacrylic acid + 2 H+ (R05237, EC 1.2.1.3). Catalysed by aldehyde dehydrogenase (NAD+): ACIAD1577.
* trans-3-Chloroallyl aldehyde <=> trans-3-Chloro-2-propene-1-ol. trans-3-Chloro-2-propene-1-ol + NAD+ <=> trans-3-Chloroallyl aldehyde + NADH + H+ (R05233, EC 1.1.1.1). Catalysed by alcohol dehydrogenase: ACIAD2929; S-(hydroxymethyl)glutathione dehydrogenase / alcohol dehydrogenase: frmA; alcohol dehydrogenase, propanol-preferring: adhA; alcohol dehydrogenase: ACIAD2015.
* cis-3-Chloroacrylic acid <=> cis-3-Chloroallyl aldehyde. cis-3-Chloroallyl aldehyde + H2O <=> cis-3-Chloroacrylic acid + 2 H+ (R05238, EC 1.2.1.3). Catalysed by aldehyde dehydrogenase (NAD+): ACIAD1577.
* cis-3-Chloroallyl aldehyde <=> cis-3-Chloro-2-propene-1-ol. cis-3-Chloro-2-propene-1-ol + NAD+ <=> cis-3-Chloroallyl aldehyde + NADH + H+ (R05234, EC 1.1.1.1). Catalysed by alcohol dehydrogenase: ACIAD2929; S-(hydroxymethyl)glutathione dehydrogenase / alcohol dehydrogenase: frmA; alcohol dehydrogenase, propanol-preferring: adhA; alcohol dehydrogenase: ACIAD2015.
* Chloroacetic acid <=> Chloroacetaldehyde. Chloroacetaldehyde + NAD+ + H2O <=> Chloroacetic acid + NADH + H+ (R05286, EC 1.2.1.3). Catalysed by aldehyde dehydrogenase (NAD+): ACIAD1577.
* Adipyl-CoA <=> 5-Carboxy-2-pentenoyl-CoA. Adipyl-CoA + FAD <=> 5-Carboxy-2-pentenoyl-CoA + FADH2 (R06943, EC 1.3.99.-). Catalysed by acyl-CoA dehydrogenase: dcaA (ACIAD1693).
* cis-2-Chloro-4-carboxymethylenebut-2-en-1,4-olide <=> 2-Chloromaleylacetate. cis-2-Chloro-4-carboxymethylenebut-2-en-1,4-olide + H2O <=> 2-Chloromaleylacetate (R05511, EC 3.1.1.45). Catalysed by carboxymethylenebutenolidase: ACIAD2677.
* D-Galactarate <=> 5-Dehydro-4-deoxy-D-glucarate. D-Galactarate <=> 5-Dehydro-4-deoxy-D-glucarate + H2O (R05608, EC 4.2.1.42). Catalysed by galactarate dehydratase: garD (ACIAD0126).
* 1-(1-Alkenyl)-sn-glycero-3-phosphoethanolamine <=> O-1-Alk-1-enyl-2-acyl-sn-glycero-3-phosphoethanolamine. O-1-Alk-1-enyl-2-acyl-sn-glycero-3-phosphoethanolamine + H2O <=> 1-(1-Alkenyl)-sn-glycero-3-phosphoethanolamine + Carboxylate (R07379, EC 3.1.1.4). Catalysed by phospholipase A1/A2: ACIAD1354.
* 2-Fluorobenzoate <=> 2-Fluorocyclohexadiene-cis,cis-1,2-diol-1-carboxylate. 2-Fluorobenzoate + NADH + H+ + Oxygen <=> 2-Fluorocyclohexadiene-cis,cis-1,2-diol-1-carboxylate + NAD+ (R08100, EC 1.14.12.10). Catalysed by benzoate/toluate 1,2-dioxygenase subunit alpha: benA; benzoate/toluate 1,2-dioxygenase subunit beta: benB; benzoate/toluate 1,2-dioxygenase reductase component: benC.
* 3-Fluorobenzoate <=> 5-Fluorocyclohexadiene-cis,cis-1,2-diol-1-carboxylate. 3-Fluorobenzoate + NADH + H+ + Oxygen <=> 5-Fluorocyclohexadiene-cis,cis-1,2-diol-1-carboxylate + NAD+ (R08109, EC 1.14.12.10). Catalysed by benzoate/toluate 1,2-dioxygenase subunit alpha: benA; benzoate/toluate 1,2-dioxygenase subunit beta: benB; benzoate/toluate 1,2-dioxygenase reductase component: benC.
* 5-Fluorocyclohexadiene-cis,cis-1,2-diol-1-carboxylate <=> 4-Fluorocatechol. 5-Fluorocyclohexadiene-cis,cis-1,2-diol-1-carboxylate + NAD+ <=> 4-Fluorocatechol + NADH + CO2 + H+ (R08112, EC 1.3.1.25). Catalysed by dihydroxycyclohexadiene carboxylate dehydrogenase: benD.
* 4-Fluorocatechol <=> 3-Fluoro-cis,cis-muconate. 4-Fluorocatechol + Oxygen <=> 3-Fluoro-cis,cis-muconate (R08115, EC 1.13.11.1). Catalysed by catechol 1,2-dioxygenase: catA.
* 3-Fluoro-cis,cis-muconate <=> 4-Fluoromuconolactone (R08116, EC 5.5.1.1). Catalysed by muconate cycloisomerase: catB.
* 4-Fluoromuconolactone <=> 2-Maleylacetate. 4-Fluoromuconolactone + H2O <=> 2-Maleylacetate + Hydrofluoric acid (R08121, EC 3.1.1.45). Catalysed by carboxymethylenebutenolidase: ACIAD2677.
* 4-Fluorobenzoate <=> 4-Fluorocyclohexadiene-cis,cis-1,2-diol-1-carboxylate. 4-Fluorobenzoate + NADH + H+ + Oxygen <=> 4-Fluorocyclohexadiene-cis,cis-1,2-diol-1-carboxylate + NAD+ (R08110, EC 1.14.12.10). Catalysed by benzoate/toluate 1,2-dioxygenase subunit alpha: benA; benzoate/toluate 1,2-dioxygenase subunit beta: benB; benzoate/toluate 1,2-dioxygenase reductase component: benC.
* 4-Fluorocyclohexadiene-cis,cis-1,2-diol-1-carboxylate <=> 4-Fluorocatechol. 4-Fluorocyclohexadiene-cis,cis-1,2-diol-1-carboxylate + NAD+ <=> 4-Fluorocatechol + NADH + CO2 + H+ (R08113, EC 1.3.1.25). Catalysed by dihydroxycyclohexadiene carboxylate dehydrogenase: benD.
* FADH2 <=> FAD. FADH2 + NAD+ <=> FAD + NADH + H+ (R09748, EC 1.5.1.36). Catalysed by flavin-dependent trigonelline monooxygenase, reductase component: ACIAD2544; 4-hydroxyphenylacetate 3-hydroxylase, reductase component: ACIAD1561.
* Reduced riboflavin <=> Riboflavin. Reduced riboflavin + NAD+ <=> Riboflavin + NADH + H+ (R09750, EC 1.5.1.36). Catalysed by 4-hydroxyphenylacetate 3-hydroxylase, reductase component: ACIAD1561.
* (S)-2-Aminobutanoate <=> 2-Oxobutanoate. (S)-2-Aminobutanoate + 2-Oxoglutarate <=> 2-Oxobutanoate + L-Glutamate (R10991, EC 2.6.1.42). Catalysed by branched-chain amino acid aminotransferase: ilvE.
* (S)-2-Aminobutanoate <=> gamma-L-Glutamyl-L-2-aminobutyrate. ATP + L-Glutamate + (S)-2-Aminobutanoate <=> ADP + Orthophosphate + gamma-L-Glutamyl-L-2-aminobutyrate (R10993, EC 6.3.2.2). Catalysed by glutamate---cysteine ligase: gshA.
* gamma-L-Glutamyl-L-2-aminobutyrate <=> Ophthalmate. ATP + gamma-L-Glutamyl-L-2-aminobutyrate + Glycine <=> ADP + Orthophosphate + Ophthalmate (R10994, EC 6.3.2.3). Catalysed by glutathione synthase: gshB.
* H. pylori KDO2-lipid IVA <=> Stearoyl-KDO2-lipid IVA. Octadecanoyl-[acyl-carrier protein] + H. pylori KDO2-lipid IVA <=> Stearoyl-KDO2-lipid IVA + Acyl-carrier protein (R12193, EC 2.3.1.-). Catalysed by Kdo2-lipid IVA lauroyltransferase/acyltransferase: htrB, ACIAD2638.
* Acyl-[acyl-carrier protein] + Malonyl-[acyl-carrier protein] <=> 3-Oxoacyl-[acyl-carrier protein] + CO2 + Acyl-carrier protein (R02768, EC 2.3.1.179, 2.3.1.41). Catalysed by 3-oxoacyl-[acyl-carrier-protein] synthase I: ACIAD0580, fabB; 3-oxoacyl-[acyl-carrier-protein] synthase II: fabF.

Other genes on the map:
* ACIAD0630: stearoyl-CoA desaturase (Delta-9 desaturase) [K00507; EC 1.14.19.1]
* desC (ACIAD1627): stearoyl-CoA desaturase (Delta-9 desaturase) [K00507; EC 1.14.19.1]
* atpB (ACIAD0180): membrane-bound ATP synthase, F0 sector, subunit a, important for FO assembly [K02108]
* atpF (ACIAD0183): F-type H+-transporting ATPase subunit b [K02109]
* atpE (ACIAD0182): F-type H+-transporting ATPase subunit c [K02110]
* atpA (ACIAD0185): F-type H+/Na+-transporting ATPase subunit alpha [K02111; EC 7.1.2.2, 7.2.2.1]
* atpD (ACIAD0187): F-type H+/Na+-transporting ATPase subunit beta [K02112; EC 7.1.2.2, 7.2.2.1]
* atpH (ACIAD0184): F-type H+-transporting ATPase subunit delta [K02113]
* atpC (ACIAD0188): F-type H+-transporting ATPase subunit epsilon [K02114]
* atpG (ACIAD0186): F-type H+-transporting ATPase subunit gamma [K02115]
* cyoC (ACIAD2427): cytochrome o ubiquinol oxidase subunit III [K02299]
* cyoD (ACIAD2428): cytochrome o ubiquinol oxidase subunit IV [K02300]
* ftsI (ACIAD3366): cell division protein FtsI (penicillin-binding protein 3) [K03587; EC 3.4.16.4]
* mtgA (ACIAD1061): peptidoglycan glycosyltransferase [K03814; EC 2.4.99.28]
* vanA (ACIAD0980): vanillate monooxygenase [K03862; EC 1.14.13.82]
* vanB (ACIAD0979): vanillate monooxygenase ferredoxin subunit [K03863]
* ndh (ACIAD3633): NADH:quinone reductase (non-electrogenic) [K03885; EC 1.6.5.9]
* mrcB (ACIAD2234): penicillin-binding protein 1B [K05365; EC 2.4.99.28, 3.4.16.4]
* ACIAD3361: penicillin-binding protein 1A [K05366; EC 2.4.99.28, 3.4.16.4]
* pbpA (ACIAD1101): penicillin-binding protein 2 [K05515; EC 3.4.16.4]
* ACIAD1184: serine-type D-Ala-D-Ala carboxypeptidase (penicillin-binding protein 5/6) [K07258; EC 3.4.16.4]
* dacC (ACIAD1225): serine-type D-Ala-D-Ala carboxypeptidase (penicillin-binding protein 5/6) [K07258; EC 3.4.16.4]
* ACIAD0048: putative oxidoreductase [K22770]

Modules complete in this genome:
* Valine/isoleucine biosynthesis, pyruvate => valine / 2-oxobutanoate => isoleucine (M00019)
* Serine biosynthesis, glycerate-3P => serine (M00020)
* Cysteine biosynthesis, serine => cysteine (M00021)
* Shikimate pathway, phosphoenolpyruvate + erythrose-4P => chorismate (M00022)
* Tryptophan biosynthesis, chorismate => tryptophan (M00023)
* Phenylalanine biosynthesis, chorismate => phenylpyruvate => phenylalanine (M00024)
* Histidine biosynthesis, PRPP => histidine (M00026)
* Ornithine biosynthesis, glutamate => ornithine (M00028)
* De novo purine biosynthesis, PRPP + glutamine => IMP (M00048)
* Adenine ribonucleotide biosynthesis, IMP => ADP,ATP (M00049)
* Guanine ribonucleotide biosynthesis, IMP => GDP,GTP (M00050)
* Pyrimidine ribonucleotide biosynthesis, UMP => UDP/UTP,CDP/CTP (M00052)
* Deoxyribonucleotide biosynthesis, ADP/GDP/CDP/UDP => dATP/dGTP/dCTP/dUTP (M00053)
* Tyrosine biosynthesis, chorismate => arogenate => tyrosine (M00040)
* beta-Oxidation, acyl-CoA synthesis (M00086)
* CMP-KDO biosynthesis, ribulose-5P => CMP-KDO (M00063)
* NADH:quinone oxidoreductase, prokaryotes (M00144)
* Succinate dehydrogenase, prokaryotes (M00149)
* Citrate cycle, first carbon oxidation, oxaloacetate => 2-oxoglutarate (M00010)
* Citrate cycle, second carbon oxidation, 2-oxoglutarate => oxaloacetate (M00011)
* Glyoxylate cycle (M00012)
* Gluconeogenesis, oxaloacetate => fructose-6P (M00003)
* PRPP biosynthesis, ribose-5P => PRPP (M00005)
* Glutathione biosynthesis, glutamate => glutathione (M00118)
* Pentose phosphate pathway, non-oxidative phase, fructose-6P => ribose-5P (M00007)
* Citrate cycle (TCA cycle, Krebs cycle) (M00009)
* Proline biosynthesis, glutamate => proline (M00015)
* Lysine biosynthesis, succinyl-DAP pathway, aspartate => lysine (M00016)
* Threonine biosynthesis, aspartate => homoserine => threonine (M00018)
* Coenzyme A biosynthesis, pantothenate => CoA (M00120)
* Heme biosynthesis, plants and bacteria, glutamate => heme (M00121)
* Biotin biosynthesis, pimeloyl-ACP/CoA => biotin (M00123)
* Purine degradation, xanthine => urea (M00546)
* Betaine biosynthesis, choline => betaine (M00555)
* Cytochrome o ubiquinol oxidase (M00417)
* Benzoate degradation, benzoate => catechol / methylbenzoate => methylcatechol (M00551)
* Anthranilate degradation, anthranilate => catechol (M00637)
* Catechol ortho-cleavage, catechol => 3-oxoadipate (M00568)
* Isoleucine biosynthesis, threonine => 2-oxobutanoate => isoleucine (M00570)
* Pimeloyl-ACP biosynthesis, BioC-BioH pathway, malonyl-ACP => pimeloyl-ACP (M00572)
* F-type ATPase, prokaryotes and chloroplasts (M00157)
* Phosphate acetyltransferase-acetate kinase pathway, acetyl-CoA => acetate (M00579)
* Leucine biosynthesis, 2-oxoisovalerate => 2-oxoisocaproate (M00432)
* Fatty acid biosynthesis, elongation (M00083)
* CAM (Crassulacean acid metabolism), dark (M00168)
* Pyruvate oxidation, pyruvate => acetyl-CoA (M00307)
* beta-Oxidation (M00087)
* Phosphatidylethanolamine (PE) biosynthesis, PA => PS => PE (M00093)
* Arginine biosynthesis, ornithine => arginine (M00844)
* Siroheme biosynthesis, glutamyl-tRNA => siroheme (M00846)
* dTDP-L-Rha biosynthesis, Glc-1P => dTDP-L-Rha (M00793)
* Arginine succinyltransferase pathway, arginine => glutamate (M00879)
* Lipoic acid biosynthesis, plants and bacteria, octanoyl-ACP => dihydrolipoyl-E2/H (M00881)
* Pyrimidine deoxyribonucleotide biosynthesis, UDP => dTTP (M00938)
* Proline degradation, proline => glutamate (M00970)
* Guanine ribonucleotide degradation, GMP => Urate (M00959)
* UDP-GlcNAc biosynthesis, prokaryotes, Fru-6P => UDP-GlcNAc (M00909)
* Adenine ribonucleotide degradation, AMP => Urate (M00958)
* Thiamine salvage pathway, HMP/HET => TMP (M00899)
* UDP-MurNAc biosynthesis, Fru-6P => UDP-MurNAc (M00995)
* UDP-GalNAcA biosynthesis, UDP-GlcNAc => UDP-GalNAcA (M01036)
* PreQ1 biosynthesis, GTP => 7-Aminomethyl-7-deazaguanine (M00988)
* UDP-MurNAc biosynthesis, anhMurNAc => UDP-MurNAc (M00996)
* Methylcitrate cycle (M00982)
